AGORA2 Streptococcus mutans G123: Valine, leucine, and isoleucine metabolism
Organism: Streptococcus mutans G123
26 reactions and 20 genes.

1. acyl-CoA dehydrogenase (Isobutiryl-CoA), EC 1.3.8.1
   2 isobutyryl-CoA(4-) + O2 → 2 2-Methylprop-2-enoyl-CoA + 2 H2O  (cytosol)
   Genes: SMU61_RS05985
   MetaNetX MNXR428

2. dihydroxy-acid dehydratase (2,3-dihydroxy-3-methylbutanoate), EC 4.2.1.9
   (R)-2,3-Dihydroxy-3-methylbutanoate → 3-methyl-2-oxobutanoate + H2O  (cytosol)
   Genes: 857134.3.1056.peg
   MetaNetX MNXR68691

3. 3-methyl-2-oxobutanoate synthase, EC 2.3.3.13, 4.1.3.12
   3-Carboxy-3-hydroxy-4-methylpentanoate + CoA + H+ ⇌ 3-methyl-2-oxobutanoate + Acetyl-CoA + H2O  (cytosol)
   Genes: 857134.3.1726.peg
   MetaNetX MNXR3135

4. Valine Transaminase, EC 2.6.1.42, 2.6.1.6
   2-Oxoglutarate + L-valine ⇌ 3-methyl-2-oxobutanoate + L-glutamate  (cytosol)
   Genes: 857134.3.1118_18.peg
   KEGG R01214; MetaNetX MNXR96230

5. Isoleucine Transaminase, EC 2.6.1.42
   2-Oxoglutarate + L-isoleucine ⇌ 3-methyl-2-oxopentanoate + L-glutamate  (cytosol)
   Genes: 857134.3.1118_18.peg
   Rhea 24804; KEGG R02199; MetaNetX MNXR96228

6. 2-oxoisovalerate dehydrogenase (acylating; 3-methyl-2-oxopentanoate), EC 1.2.1.25
   3-methyl-2-oxopentanoate + CoA + NAD+ → 2-methylbutanoyl-CoA(4-) + CO2 + NADH  (cytosol)
   MetaNetX MNXR79602

7. (S)-2-methylbutanoyl-CoA:oxygen 2,3-oxidoreductase, EC 1.3.8.1
   2 2-methylbutanoyl-CoA(4-) + O2 → 2 2-methylcrotonoyl-CoA(4-) + 2 H2O  (cytosol)
   Genes: SMU61_RS05985
   MetaNetX MNXR79601

8. Leucine Transaminase, EC 2.6.1.42, 2.6.1.6, 2.6.1.67
   2-Oxoglutarate + L-leucine ⇌ 4-methyl-2-oxopentanoate + L-glutamate  (cytosol)
   Genes: 857134.3.1118_18.peg
   Rhea 18324; KEGG R01090; MetaNetX MNXR96229

9. 2-oxoisovalerate dehydrogenase (acylating; 4-methyl-2-oxopentaoate), EC 1.2.1.25
   4-methyl-2-oxopentanoate + CoA + NAD+ ⇌ CO2 + Isovaleryl-CoA + NADH  (cytosol)
   MetaNetX MNXR3955

10. (2R,3S)-3-methylmalate:NAD+ oxidoreductase
   D-erythro-3-Methylmalate + NAD+ → 2-Oxobutanoate + CO2 + NADH  (cytosol)
   Genes: 857134.3.1727.peg

11. (S)-2-Aceto-2-hydroxybutanoate pyruvate-lyase (carboxylating), EC 2.2.1.6
   2-Oxobutanoate + Hydroxy ethyl Thiamin diphosphate ⇌ (S)-2-Aceto-2-hydroxybutanoate + Thiamine diphosphate  (cytosol)
   Genes: 857134.3.5_6.peg or 857134.3.6_7.peg
   MetaNetX MNXR79679

12. (S)-2-Aceto-2-hydroxybutanoate isomerase, EC 1.1.1.86, 5.4.99.3
   (S)-2-Aceto-2-hydroxybutanoate ⇌ (R)-3-Hydroxy-3-methyl-2-oxopentanoate  (cytosol)
   Genes: (ilvC [WP_002262760.1] or SMU61_RS09430) or (SMU61_RS09430 or ilvC [WP_002262760.1])
   MetaNetX MNXR76597

13. (R)-2,3-Dihydroxy-3-methylpentanoate:NADP+ oxidoreductase, EC 1.1.1.86
   (R)-2,3-Dihydroxy-3-methylpentanoate + NADP+ ⇌ (R)-3-Hydroxy-3-methyl-2-oxopentanoate + H+ + NADPH  (cytosol)
   Genes: (ilvC [WP_002262760.1] or SMU61_RS09430) or (ilvC [WP_002262760.1] or SMU61_RS09430)
   MetaNetX MNXR83171

14. ketol-acid reductoisomerase (2-Acetolactate), EC 1.1.1.86
   (S)-2-Aceto-2-hydroxybutanoate + H+ + NADPH ⇌ (R)-2,3-Dihydroxy-3-methylpentanoate + NADP+  (cytosol)
   Genes: 857134.3.7.peg

15. Dihydroxy-acid dehydratase (2,3-dihydroxy-3-methylpentanoate), EC 4.2.1.9
   (R)-2,3-Dihydroxy-3-methylpentanoate → 3-methyl-2-oxopentanoate + H2O  (cytosol)
   Genes: 857134.3.1056.peg
   MetaNetX MNXR79704

16. pyruvatethiamin diphosphate acetaldehydetransferase, EC 2.2.1.6
   H+ + Pyruvate + Thiamine diphosphate → CO2 + Hydroxy ethyl Thiamin diphosphate  (cytosol)
   Genes: ((ilvN [WP_002262761.1] or SMU61_RS09435) and SMU61_RS09440) or SMU61_RS07395 or (SMU61_RS01215 and SMU61_RS01220) or (WP_002277647.1 or I6L88_RS07820 [WP_002262762.1])
   MetaNetX MNXR73600

17. 2-Acetolactate pyruvate-lyase (carboxylating), EC 2.2.1.6
   (S)-2-Acetolactate + Thiamine diphosphate ⇌ Hydroxy ethyl Thiamin diphosphate + Pyruvate  (cytosol)
   Genes: 857134.3.5_6.peg or 857134.3.6_7.peg
   MetaNetX MNXR70454

18. acetolactate synthase, EC 2.2.1.6
   H+ + 2 Pyruvate → (S)-2-Acetolactate + CO2  (cytosol)
   Genes: WP_002277647.1 or I6L88_RS07820 [WP_002262762.1]
   MetaNetX MNXR68259

19. (S)-2-Acetolactate isomerase, EC 5.4.99.3, 1.1.1.86
   (S)-2-Acetolactate ⇌ 2-Oxo-3-hydroxyisovalerate  (cytosol)
   Genes: 857134.3.7.peg
   MetaNetX MNXR74397

20. ketol-acid reductoisomerase (2,3-dihydroxy-3-methylbutanoate), EC 1.1.1.86
   (R)-2,3-Dihydroxy-3-methylbutanoate + NADP+ ⇌ 2-Oxo-3-hydroxyisovalerate + H+ + NADPH  (cytosol)
   Genes: 857134.3.7.peg
   MetaNetX MNXR74267

21. ketol-acid reductoisomerase (2,3-dihydroxy-3-methylbutanoate), EC 1.1.1.86
   (R)-2,3-Dihydroxy-3-methylbutanoate + NADP+ ⇌ (S)-2-Acetolactate + H+ + NADPH  (cytosol)
   Genes: 857134.3.7.peg
   MetaNetX MNXR69294

22. Lipoamide synthase, EC 1.2.4.1
   S-Acetyldihydrolipoamide + Thiamine diphosphate → Hydroxy ethyl Thiamin diphosphate + lipoamide  (cytosol)
   Genes: SMU61_RS01220 and SMU61_RS01215
   MetaNetX MNXR79609

23. 3-isopropylmalate dehydrogenase (EC 1.1.1.85)
   3-Carboxy-2-hydroxy-4-methylpentanoate + NAD+ ⇌ 3-Carboxy-4-methyl-2-oxopentanoate + H+ + NADH  (cytosol)
   Genes: 857134.3.1727.peg
   MetaNetX MNXR3132

24. 2-Oxo-4-methyl-3-carboxypentanoate decarboxylation, EC 1.1.1.85
   3-Carboxy-4-methyl-2-oxopentanoate + H+ → 4-methyl-2-oxopentanoate + CO2  (cytosol)
   MetaNetX MNXR3962

25. 3-isopropylmalate dehydratase, EC 4.2.1.33
   3-Carboxy-2-hydroxy-4-methylpentanoate ⇌ 2-Isopropylmaleate + H2O  (cytosol)
   Genes: 857134.3.1728_15.peg or 857134.3.1729_16.peg
   MetaNetX MNXR3134

26. 2-isopropylmalate hydratase, EC 4.2.1.33
   2-Isopropylmaleate + H2O ⇌ 3-Carboxy-3-hydroxy-4-methylpentanoate  (cytosol)
   Genes: 857134.3.1728_15.peg or 857134.3.1729_16.peg
   MetaNetX MNXR3133

Genes: ilvC, SMU61_RS09430, 857134.3.1726.peg, 857134.3.5_6.peg, 857134.3.6_7.peg, WP_002277647.1, I6L88_RS07820, ilvN, SMU61_RS09435, SMU61_RS09440, SMU61_RS07395, SMU61_RS01215, SMU61_RS01220, SMU61_RS05985, 857134.3.7.peg, 857134.3.1056.peg, 857134.3.1118_18.peg, 857134.3.1727.peg, 857134.3.1728_15.peg, 857134.3.1729_16.peg